Cofactor and Prosthetic Group Biosynthesis in an organism or community that the file does not name
Subsystem of R_gnavus (behzadk/ParaGEM), a genome-scale metabolic model of an organism or community that the file does not name. It holds 88 reactions and 61 genes.
The model file names no subsystems; reactions are grouped by the subsystem or pathway that their identifiers have in BiGG, VMH, KEGG or MetaCyc, so a group may be only a fragment of its pathway.

- 5-amino-1-(5-phospho-D-ribosyl)imidazole + H2O + NAD+ → 4-Amino-2-methyl-5-phosphomethylpyrimidine + 2 Formate + 3 H+ + NADH in the cytosol. 4-amino-2-methyl-5-phosphomethylpyrimidine synthetase, encoded by EDN75944_1.
- 4-Amino-2-methyl-5-phosphomethylpyrimidine + ATP → 2-Methyl-4-amino-5-hydroxymethylpyrimidine diphosphate + ADP in the cytosol. Phosphomethylpyrimidine kinase (EC 2.7.4.7), encoded by EDN78458_1.
- 2-Methyl-4-amino-5-hydroxymethylpyrimidine diphosphate + H2O → 4-Amino-2-methyl-5-phosphomethylpyrimidine + H+ + Phosphate in the cytosol. 2-Methyl-4-amino-5-hydroxymethylpyrimidine diphosphatase, encoded by EDN78506_1.
- 2-Methyl-4-amino-5-hydroxymethylpyrimidine diphosphate + 4-Methyl-5-(2-phosphoethyl)-thiazole + H+ → Diphosphate + Thiamin monophosphate in the cytosol. Thiamine-phosphate diphosphorylase (EC 2.5.1.3), encoded by EDN78460_1.
- ATP + Thiamin monophosphate → ADP + Thiamine diphosphate in the cytosol. Thiamine-phosphate kinase (EC 2.7.4.16), no gene assigned.
- L-Aspartate + H+ → Beta-Alanine + CO2 in the cytosol. Aspartate 1-decarboxylase (EC 4.1.1.15), encoded by EDN78222_1.
- L-Aspartate + Ubiquinone-8 → H+ + Iminoaspartate + Ubiquinol-8 in the cytosol. L-aspartate oxidase, encoded by EDN75871_1.
- Dihydroxyacetone phosphate + Iminoaspartate → 2 H2O + Phosphate + Quinolinate in the cytosol. Quinolinate synthase (EC 2.5.1.72), encoded by EDN75870_1.
- 2 H+ + 5-Phospho-alpha-D-ribose 1-diphosphate + Quinolinate → CO2 + Nicotinate D-ribonucleotide + Diphosphate in the cytosol. Nicotinate-nucleotide diphosphorylase (carboxylating) (EC 2.4.2.19), encoded by EDN75872_1.
- L-Aspartate + Fumarate → H+ + Iminoaspartate + Succinate in the cytosol. L-aspartate oxidase (EC 1.5.99), encoded by EDN75871_1.
- L-Aspartate + O2 → H+ + Hydrogen peroxide + Iminoaspartate in the cytosol. L-aspartate oxidase (EC 1.4.3.16), encoded by EDN75871_1.
- Dethiobiotin + 2 Sulfur ⇌ Biotin + Hydrogen sulfide in the cytosol. Biotin synthase (EC 2.8.1.6), encoded by EDN76829_1.
- S-Adenosyl-L-methionine + Dethiobiotin + Sulfur → Biotin + 5'-Deoxyadenosine + H+ + L-Methionine in the cytosol. Biotin synthase (EC 2.8.1.6), encoded by EDN78828_1.
- 5'-Deoxyadenosine + H2O → 5'-deoxyribose + Adenine in the cytosol. 5'-deoxyadenosine nuclosidase, no gene assigned.
- ATP + Cobinamide + H+ ⇌ Adenosyl cobinamide + Inorganic triphosphate in the cytosol. Cobinamide adenyltransferase (EC 2.5.1.17), encoded by EDN76244_1.
- ATP + Cob(I)alamin + H+ ⇌ Adenosylcobalamin + Inorganic triphosphate in the cytosol. Cob(I)alamin adenosyltransferase (EC 2.5.1.17), encoded by EDN76244_1.
- ATP + Cobinamide + H2O → Adenosyl cobinamide + Phosphate + Diphosphate in the cytosol. Cobinamide adenyltransferase, encoded by EDN76244_1.
- ATP + Cob(I)alamin + H2O → Adenosylcobalamin + Phosphate + Diphosphate in the cytosol. Cob(I)alamin adenosyltransferase (EC 2.5.1.17), encoded by EDN76244_1.
- ATP + Dihydropteroate + L-Glutamate → ADP + 7,8-Dihydrofolate + H+ + Phosphate in the cytosol. Dihydrofolate synthase (EC 6.3.2.17), encoded by EDN78665_1.
- 7,8-Dihydrofolate + H+ + NADPH ⇌ NADP+ + 5,6,7,8-Tetrahydrofolate in the cytosol. Dihydrofolate reductase (EC 1.5.1.3), encoded by EDN76294_1.
- ATP + GDP → AMP + H+ + Guanosine 3',5'-bis(diphosphate) in the cytosol. GDP diphosphokinase (EC 2.7.6.5), encoded by EDN76304_1.
- H2O + Guanosine 3',5'-bis(diphosphate) → GDP + Diphosphate in the cytosol. Guanosine-3',5'-bis(diphosphate) 3'-diphosphatase (EC 3.1.7.2), encoded by EDN78578_1.
- Oxidized glutathione + H+ + NADPH ⇌ 2 Reduced glutathione + NADP+ in the cytosol. Glutathione oxidoreductase (EC 1.8.1.7), no gene assigned.
- GTP + H2O → 2-Amino-4-hydroxy-6-(erythro-1,2,3-trihydroxypropyl)dihydropteridine triphosphate + Formate + H+ in the cytosol. GTP cyclohydrolase I (EC 3.5.4.16), no gene assigned.
- 2-Amino-4-hydroxy-6-(erythro-1,2,3-trihydroxypropyl)dihydropteridine triphosphate + H2O → Dihydroneopterin monophosphate + H+ + Diphosphate in the cytosol. Dihydroneopterin triphosphate pyrophosphatase (EC 3.6.1.67), encoded by EDN75797_1 or EDN76030_1 or EDN77328_1 or EDN79309_1.
- Dihydroneopterin monophosphate + H2O → Dihydroneopterin + Phosphate in the cytosol. Dihydroneopterin monophosphate dephosphorylase (EC 3.6.1.-), encoded by EDN75797_1 or EDN76030_1.
- ATP + GTP → AMP + Guanosine 3'-diphosphate 5'-triphosphate + H+ in the cytosol. GTP diphosphokinase (EC 2.7.6.5), encoded by EDN76304_1 or EDN78547_1.
- Guanosine 3'-diphosphate 5'-triphosphate + H2O → GTP + Diphosphate in the cytosol. Guanosine 3'-diphosphate 5'-triphosphate 3'-diphosphatase (EC 3.1.7.2), no gene assigned.
- 4-Amino-5-hydroxymethyl-2-methylpyrimidine + ATP → 4-Amino-2-methyl-5-phosphomethylpyrimidine + ADP + H+ in the cytosol. Hydroxymethylpyrimidine kinase (ATP) (EC 2.7.1.49), encoded by EDN78458_1.
- H2O + NAD+ → AMP + 2 H+ + NMN in the cytosol. NAD diphosphatase (EC 3.6.1.9), encoded by EDN78123_1 or EDN79404_1.
- ATP + H+ + NMN → NAD+ + Diphosphate in the cytosol. Nicotinamide-nucleotide adenylyltransferase (EC 2.7.7.18), encoded by EDN77772_1.
- ATP + NAD+ → ADP + H+ + NADP+ in the cytosol. NAD kinase (EC 2.7.1.23), encoded by EDN79278_1.
- ATP + Deamino-NAD+ + Ammonium → AMP + H+ + NAD+ + Diphosphate in the cytosol. NAD synthase (nh3) (EC 6.3.1.5), encoded by EDN76065_1.
- H2O + Nicotinamide → Nicotinate + Ammonium in the cytosol. Nicotinamidase (EC 3.5.1.19), encoded by EDN77178_1.
- O-Succinylbenzoyl-CoA → CoA + 1,4-Dihydroxy-2-naphthoate in the cytosol. Naphthoate synthase (EC 4.1.3.36), no gene assigned.
- 1,4-Dihydroxy-2-naphthoate + All-trans-Octaprenyl diphosphate → 2-Demethylmenaquinone 8 + CO2 + H+ + Diphosphate in the cytosol. 1,4-dihydroxy-2-naphthoate octaprenyltransferase, no gene assigned.
- 2-Demethylmenaquinone 8 + S-Adenosyl-L-methionine → S-Adenosyl-L-homocysteine + H+ + Menaquinone 8 in the cytosol. S-adenosylmethione:2-demethylmenaquinone methyltransferase, encoded by EDN78629_1.
- L-Aspartate + Menaquinone 8 → H+ + Iminoaspartate + Menaquinol 8 in the cytosol. L-aspartate oxidase, encoded by EDN75871_1.
- ATP + (R)-Pantothenate → D-4'-Phosphopantothenate + ADP + H+ in the cytosol. Pantothenate kinase (EC 2.7.1.33), encoded by EDN76664_1 or EDN77541_1.
- D-4'-Phosphopantothenate + CTP + L-Cysteine → N-((R)-4-Phosphopantothenoyl)-L-cysteine + CMP + H+ + Diphosphate in the cytosol. Phosphopantothenate-cysteine ligase (EC 6.3.2.5), encoded by EDN76666_1.
- N-((R)-4-Phosphopantothenoyl)-L-cysteine + H+ → CO2 + Pantetheine 4'-phosphate in the cytosol. Phosphopantothenoylcysteine decarboxylase (EC 4.1.1.36), encoded by EDN76666_1.
- ATP + H+ + Pantetheine 4'-phosphate → Dephospho-CoA + Diphosphate in the cytosol. Pantetheine-phosphate adenylyltransferase (EC 2.7.7.3), encoded by EDN77278_1.
- ATP + Dephospho-CoA → ADP + CoA + H+ in the cytosol. Dephospho-CoA kinase (EC 2.7.1.24), encoded by EDN79009_1.
- ATP + Riboflavin → ADP + FMN + H+ in the cytosol. Riboflavin kinase (EC 2.7.1.26), encoded by EDN75842_1.
- ATP + FMN + H+ → FAD + Diphosphate in the cytosol. FMN adenylyltransferase (EC 2.7.7.2), encoded by EDN75842_1.
- FMN + H+ + NADH → Reduced FMN + NAD+ in the cytosol. FMN reductase (EC 1.5.1.42), encoded by EDN75759_1.
- ATP + N Ribosylnicotinamide C11H15N2O5 → ADP + H+ + NMN in the cytosol. Ribosylnicotinamide kinase (EC 2.7.1.22), encoded by EDN76207_1.
- Chorismate → 4-Hydroxybenzoate + Pyruvate in the cytosol. Chorismate pyruvate lyase (EC 4.1.3.40), no gene assigned.
- Glyceraldehyde 3-phosphate + H+ + Pyruvate → CO2 + 1-deoxy-D-xylulose 5-phosphate in the cytosol. 1-deoxy-D-xylulose 5-phosphate synthase (EC 2.2.1.7), encoded by EDN79276_1.
- 1-deoxy-D-xylulose 5-phosphate + H+ + NADPH → 2-C-methyl-D-erythritol 4-phosphate + NADP+ in the cytosol. 1-deoxy-D-xylulose reductoisomerase (EC 1.1.1.267), encoded by EDN76003_1.
- 2-C-methyl-D-erythritol 4-phosphate + CTP + H+ → 4-(cytidine 5'-diphospho)-2-C-methyl-D-erythritol + Diphosphate in the cytosol. 2-C-methyl-D-erythritol 4-phosphate cytidylyltransferase (EC 2.7.7.60), encoded by EDN78813_1.
- 4-(cytidine 5'-diphospho)-2-C-methyl-D-erythritol + ATP → 2-phospho-4-(cytidine 5'-diphospho)-2-C-methyl-D-erythritol + ADP + H+ in the cytosol. 4-(cytidine 5'-diphospho)-2-C-methyl-D-erythritol kinase (EC 2.7.1.148), encoded by EDN78034_1.
- 2-phospho-4-(cytidine 5'-diphospho)-2-C-methyl-D-erythritol → 2-C-methyl-D-erythritol 2,4-cyclodiphosphate + CMP in the cytosol. 2-C-methyl-D-erythritol 2,4-cyclodiphosphate synthase (EC 4.6.1.12), encoded by EDN79149_1.
- 2-C-methyl-D-erythritol 2,4-cyclodiphosphate + NADH → 1-hydroxy-2-methyl-2-(E)-butenyl 4-diphosphate + H2O + NAD+ in the cytosol. 2C-methyl-D-erythritol 2,4 cyclodiphosphate dehydratase, encoded by EDN79171_1.
- H+ + 1-hydroxy-2-methyl-2-(E)-butenyl 4-diphosphate + NADH → Dimethylallyl diphosphate + H2O + NAD+ in the cytosol. 1-hydroxy-2-methyl-2-(E)-butenyl 4-diphosphate reductase (dmpp) (EC 1.17.1.2), encoded by EDN79354_1 or EDN79355_1.
- Dimethylallyl diphosphate + Isopentenyl diphosphate → Geranyl diphosphate + Diphosphate in the cytosol. Dimethylallyltranstransferase (EC 2.5.1.1), encoded by EDN79275_1.
- Geranyl diphosphate + Isopentenyl diphosphate → Farnesyl diphosphate + Diphosphate in the cytosol. Geranyltranstransferase (EC 2.5.1.10), encoded by EDN79275_1.
- Farnesyl diphosphate + 5 Isopentenyl diphosphate → All-trans-Octaprenyl diphosphate + 5 Diphosphate in the cytosol. Octaprenyl pyrophosphate synthase (EC 2.5.1.90), no gene assigned.
- Farnesyl diphosphate + 8 Isopentenyl diphosphate → 8 Diphosphate + Undecaprenyl diphosphate in the cytosol. Undecaprenyl diphosphate synthase (EC 2.5.1, 2.5.1.31, 2.5.1.), encoded by EDN76005_1.
- H+ + 1-hydroxy-2-methyl-2-(E)-butenyl 4-diphosphate + NADH → H2O + Isopentenyl diphosphate + NAD+ in the cytosol. 1-hydroxy-2-methyl-2-(E)-butenyl 4-diphosphate reductase (ipdp) (EC 1.17.1.2), encoded by EDN79354_1 or EDN79355_1.
- ATP + L-Cysteine + 1-deoxy-D-xylulose 5-phosphate + L-Tyrosine → 4-Methyl-5-(2-phosphoethyl)-thiazole + L-Alanine + AMP + CO2 + H+ + H2O + Diphosphate + 4-Hydroxy-benzyl alcohol in the cytosol. Thiazole phosphate synthesis, encoded by EDN76828_1 or (EDN77416_1 and EDN79195_1).
- L-Alanine + Pyridoxal 5'-phosphate → Pyridoxamine 5'-phosphate + Pyruvate in the cytosol. Alanine transaminase, encoded by EDN79169_1.
- H2O + Pyridoxamine 5'-phosphate → Phosphate + Pyridoxamine in the cytosol. Hypothetical enyme (EC 3.1.3.74), no gene assigned.
- H2O + O2 + Pyridoxamine 5'-phosphate → Hydrogen peroxide + Ammonium + Pyridoxal 5'-phosphate in the cytosol. Pyridoxamine 5'-phosphate oxidase (EC 1.4.3.5), encoded by EDN79067_1.
- D-Alanine + Pyridoxal 5'-phosphate → Pyridoxamine 5'-phosphate + Pyruvate in the cytosol. D-alanine transaminase, encoded by EDN79169_1.
- H2O + Pyridoxal 5'-phosphate → Phosphate + Pyridoxal in the cytosol. Pyridoxal 5-phosphate phosphatase (EC 3.1.3.74), encoded by EDN77034_1 or EDN78506_1 or EDN78778_1.
- ATP + Pyridoxal → ADP + H+ + Pyridoxal 5'-phosphate in the cytosol. Pyridoxal kinase (EC 2.7.1.35), no gene assigned.
- 4-Hydroxy-L-threonine + ATP → ADP + H+ + O-Phospho-4-hydroxy-L-threonine in the cytosol. 4-Hydroxy-L-threonine kinase (EC 2.7.1), no gene assigned.
- H2O + O-Phospho-4-hydroxy-L-threonine → 4-Hydroxy-L-threonine + Phosphate in the cytosol. 4-Hydroxy-L-threonine synthase (EC 4.2.3.1), encoded by EDN76258_1.
- [2Fe-2S] iron-sulfur cluster + S-Adenosyl-L-methionine + Dethiobiotin → [2Fe-1S] desulfurated iron-sulfur cluster + Biotin + 5'-Deoxyadenosine + H+ + L-Methionine in the cytosol. Biotin synthase, encoded by EDN78828_1.
- [2Fe-1S] desulfurated iron-sulfur cluster + IscS with bound sulfur + IscU scaffold protein → 4 H+ + IscS sulfur acceptor protein + IscU with bound [2Fe-2S] cluster in the cytosol. ISC [2Fe-2S] regeneration, encoded by (EDN77415_1 and EDN77946_1) or (EDN77945_1 and EDN77946_1).
- L-Cysteine + IscS sulfur acceptor protein → L-Alanine + IscS with bound sulfur in the cytosol. ISC Cysteine desulfuration, encoded by EDN77415_1 or EDN77945_1.
- 4 H+ + IscU with bound [2Fe-2S] cluster → [2Fe-2S] iron-sulfur cluster + IscU scaffold protein in the cytosol. ISC [2Fe-2S] Transfer, encoded by (EDN77415_1 and EDN77946_1) or (EDN77945_1 and EDN77946_1).
- 2 S-Adenosyl-L-methionine + Coproporphyrinogen III → 2 CO2 + 2 5'-Deoxyadenosine + 2 L-Methionine + Protoporphyrinogen IX in the cytosol. Oxygen Independent coproporphyrinogen-III oxidase (EC 1.3.99.22), encoded by EDN76851_1.
- 3 Fumarate + Protoporphyrinogen IX → Protoporphyrin + 3 Succinate in the cytosol. Protoporphyrinogen oxidase (anaerobic) (EC 1.3.3.4), no gene assigned.
- Fe2+ + Protoporphyrin → 2 H+ + Protoheme in the cytosol. Ferrochelatase (EC 4.99.1.1), no gene assigned.
- L-Glutamate 1-semialdehyde ⇌ 5-Amino-4-oxopentanoate in the cytosol. Glutamate-1-semialdehyde aminotransferase (EC 5.4.3.8), no gene assigned.
- 2 5-Amino-4-oxopentanoate → H+ + 2 H2O + Porphobilinogen in the cytosol. Porphobilinogen synthase (EC 4.2.1.24), no gene assigned.
- H2O + 4 Porphobilinogen → Hydroxymethylbilane + 4 Ammonium in the cytosol. Hydroxymethylbilane synthase (EC 4.3.1.8), encoded by EDN76224_1.
- Hydroxymethylbilane → H2O + Uroporphyrinogen III in the cytosol. Uroporphyrinogen-III synthase (EC 4.2.1.75), encoded by EDN76222_1.
- 2 S-Adenosyl-L-methionine + Uroporphyrinogen III → 2 S-Adenosyl-L-homocysteine + Dihydrosirohydrochlorin + H+ in the cytosol. Uroporphyrinogen methyltransferase (EC 2.1.1.107), encoded by EDN76214_1 or EDN76222_1.
- Dihydrosirohydrochlorin + NAD+ → H+ + NADH + Sirohydrochlorin in the cytosol. Sirohydrochlorin dehydrogenase (NAD) (EC 1.3.1.76), encoded by EDN76214_1.
- Fe2+ + Sirohydrochlorin → 3 H+ + Siroheme in the cytosol. Sirohydrochlorin ferrochelatase (EC 4.99.1.4), encoded by EDN76214_1.
- 4 H+ + Uroporphyrinogen III → 4 CO2 + Coproporphyrinogen III in the cytosol. Uroporphyrinogen decarboxylase (uroporphyrinogen III) (EC 4.1.1.37), no gene assigned.
- L-Glutamyl-tRNA(Glu) + H+ + NADPH → L-Glutamate 1-semialdehyde + NADP+ + TRNA (Glu) in the cytosol. Glutamyl-tRNA reductase (EC 1.2.1.70), no gene assigned.
- ATP + L-Glutamate + TRNA (Glu) → AMP + L-Glutamyl-tRNA(Glu) + Diphosphate in the cytosol. Glutamyl-tRNA synthetase (EC 6.1.1.24), encoded by EDN77911_1.
- H2O + Pyridoxine 5'-phosphate → Phosphate + Pyridoxine in the cytosol. Pyridoxine 5-phosphate phosphatase (EC 3.1.3.74), encoded by EDN77034_1.
- ATP + Pyridoxine → ADP + H+ + Pyridoxine 5'-phosphate in the cytosol. Pyridoxine kinase (EC 2.7.1.35), no gene assigned.

Genes: EDN78506_1, EDN76258_1, EDN79169_1, EDN78629_1, EDN75944_1, EDN78222_1, EDN75871_1, EDN76829_1, EDN78828_1, EDN76244_1, EDN78034_1, EDN76851_1, EDN76294_1, EDN78665_1, EDN79275_1, EDN79354_1, EDN79355_1, EDN75797_1, EDN76030_1, EDN77328_1, EDN79309_1, EDN79009_1, EDN76003_1, EDN79276_1, EDN75842_1, EDN75759_1, EDN76304_1, EDN77911_1, EDN78547_1, EDN76224_1, EDN78458_1, EDN77415_1, EDN77946_1, EDN77945_1, EDN79171_1, EDN79149_1, EDN78813_1, EDN78123_1, EDN79404_1, EDN79278_1, EDN76065_1, EDN77772_1, EDN77178_1, EDN75872_1, EDN77034_1, EDN76664_1, EDN77541_1, EDN76666_1, EDN78578_1, EDN77278_1, EDN79067_1, EDN78778_1, EDN75870_1, EDN76207_1, EDN76214_1, EDN76828_1, EDN77416_1, EDN79195_1, EDN78460_1, EDN76005_1, EDN76222_1